ecModel_batch (SysBioChalmers/workshops): Biosynthesis of antibiotics (part 1 of 3)
Organism: Saccharomyces cerevisiae S288C
538 reactions and 219 genes.

1. 2-deoxy-D-arabino-heptulosonate 7-phosphate synthetase (arm)
   D-erythrose 4-phosphate + H2O + phosphoenolpyruvate -> pmet_r_0020  (mitochondrion)
   Genes: ARO3 [YDR035W] or ARO4 [YBR249C]

2. 2-deoxy-D-arabino-heptulosonate 7-phosphate synthetase (No1)
   pmet_r_0020 [mitochondrion] + 2.2769e-06 prot_P14843 [cytoplasm] -> 7-phospho-2-dehydro-3-deoxy-D-arabino-heptonic acid [mitochondrion] + phosphate [mitochondrion]
   Genes: ARO3 [YDR035W]

3. 2-deoxy-D-arabino-heptulosonate 7-phosphate synthetase (No2)
   pmet_r_0020 [mitochondrion] + 2.2769e-06 prot_P32449 [cytoplasm] -> 7-phospho-2-dehydro-3-deoxy-D-arabino-heptonic acid [mitochondrion] + phosphate [mitochondrion]
   Genes: ARO4 [YBR249C]

4. 2-oxo-4-methyl-3-carboxypentanoate decarboxylation (No1)
   (2S)-2-isopropyl-3-oxosuccinate + H+ + 2.2474e-07 prot_P47176 -> 4-methyl-2-oxopentanoate + CO2  (cytoplasm)
   Genes: BAT2 [YJR148W]

5. 4-methyl-2-oxopentanoate decarboxylase (No1)
   4-methyl-2-oxopentanoate + H+ + 3.268e-05 prot_Q07471 -> 3-methylbutanal + CO2  (cytoplasm)
   Genes: THI3 [YDL080C]

6. aldehyde dehydrogenase (isoamyl alcohol, NAD) (arm)
   3-methylbutanal + H+ + NADH -> pmet_r_0179  (cytoplasm)
   Genes: ADH5 [YBR145W] or SFA1 [YDL168W] or ADH1 [YOL086C]

7. aldehyde dehydrogenase (isoamyl alcohol, NAD) (No1)
   3.1281e-05 prot_P38113 + pmet_r_0179 -> isoamylol + NAD  (cytoplasm)
   Genes: ADH5 [YBR145W]

8. aldehyde dehydrogenase (isoamyl alcohol, NAD) (No2)
   8.0515e-06 prot_P32771 + pmet_r_0179 -> isoamylol + NAD  (cytoplasm)
   Genes: SFA1 [YDL168W]

9. aldehyde dehydrogenase (isoamyl alcohol, NAD) (No3)
   3.0864e-07 prot_P00330 + pmet_r_0179 -> isoamylol + NAD  (cytoplasm)
   Genes: ADH1 [YOL086C]

10. aldehyde dehydrogenase (isoamyl alcohol, NADP) (arm)
   3-methylbutanal + H+ + NADPH -> pmet_r_0181  (cytoplasm)
   Genes: ADH7 [YCR105W] or ADH6 [YMR318C]

11. aldehyde dehydrogenase (isoamyl alcohol, NADP) (No1)
   2.8993e-08 prot_P25377 + pmet_r_0181 -> isoamylol + NADP(+)  (cytoplasm)
   Genes: ADH7 [YCR105W]

12. aldehyde dehydrogenase (acetaldehyde, NADP) (No1)
   acetaldehyde + H2O + NADP(+) + 1.2626e-05 prot_P54115 -> acetate + 2 H+ + NADPH  (cytoplasm)
   Genes: ALD6 [YPL061W]

13. acetyl-CoA synthetase (arm)
   acetate + ATP + CoA -> pmet_r_0112  (cytoplasm)
   Genes: ACS1 [YAL054C] or ACS2 [YLR153C]

14. acetyl-CoA synthetase (No1)
   pmet_r_0112 + 4.4516e-06 prot_Q01574 -> acetyl-CoA + AMP + diphosphate  (cytoplasm)
   Genes: ACS1 [YAL054C]

15. acetyl-CoA C-acetyltransferase (No1)
   2 acetyl-CoA + 3.0864e-07 prot_P41338 -> acetoacetyl-CoA + CoA  (cytoplasm)
   Genes: ERG10 [YPL028W]

16. hydroxymethylglutaryl CoA synthase (No1)
   acetoacetyl-CoA + acetyl-CoA + H2O + 0.00066934 prot_P54839 -> 3-hydroxy-3-methylglutaryl-CoA + CoA + H+  (cytoplasm)
   Genes: ERG13 [YML126C]

17. hydroxymethylglutaryl CoA reductase (arm)
   3-hydroxy-3-methylglutaryl-CoA + 2 H+ + 2 NADPH -> pmet_r_0558  (cytoplasm)
   Genes: HMG2 [YLR450W] or HMG1 [YML075C]

18. hydroxymethylglutaryl CoA reductase (No1)
   pmet_r_0558 + 6.00259e-06 prot_P12684 -> (R)-mevalonate + CoA + 2 NADP(+)  (cytoplasm)
   Genes: HMG2 [YLR450W]

19. mevalonate kinase (atp) (No1)
   (R)-mevalonate + ATP + 1.2684e-05 prot_P07277 -> (R)-5-phosphomevalonic acid + ADP + H+  (cytoplasm)
   Genes: ERG12 [YMR208W]

20. phosphomevalonate kinase (No1)
   (R)-5-phosphomevalonic acid + ATP + 8.1699e-05 prot_P24521 -> (R)-5-diphosphomevalonic acid + ADP  (cytoplasm)
   Genes: ERG8 [YMR220W]

21. mevalonate pyrophoshate decarboxylase (No1)
   (R)-5-diphosphomevalonic acid + ATP + 5.6689e-05 prot_P32377 -> ADP + CO2 + isopentenyl diphosphate + phosphate  (cytoplasm)
   Genes: MVD1 [YNR043W]

22. dimethylallyltranstransferase (No1)
   isopentenyl diphosphate + prenyl diphosphate(3-) + 0.00025253 prot_P08524 -> diphosphate + geranyl diphosphate  (cytoplasm)
   Genes: ERG20 [YJL167W]

23. geranyltranstransferase (No1)
   geranyl diphosphate + isopentenyl diphosphate + 0.00025253 prot_P08524 -> farnesyl diphosphate + diphosphate  (cytoplasm)
   Genes: ERG20 [YJL167W]

24. farnesyltranstransferase (No1)
   farnesyl diphosphate + isopentenyl diphosphate + 8.4175e-05 prot_Q12051 -> geranylgeranyl diphosphate + diphosphate  (cytoplasm)
   Genes: BTS1 [YPL069C]

25. squalene synthase (No1)
   2 farnesyl diphosphate + H+ + NADPH + 0.00016835 prot_P29704 -> 2 diphosphate + NADP(+) + squalene  (cytoplasm)
   Genes: ERG9 [YHR190W]

26. aldehyde dehydrogenase (indole-3-acetaldehyde, NADP) (No1)
   H2O + indol-3-ylacetaldehyde + NADP(+) + 1.2626e-05 prot_P54115 -> 2 H+ + indole-3-acetate + NADPH  (cytoplasm)
   Genes: ALD6 [YPL061W]

27. C-3 sterol dehydrogenase (No1)
   NADP(+) + zymosterol intermediate 1c + 2.3304e-08 prot_P53199 -> CO2 + H+ + NADPH + zymosterol intermediate 2  (cytoplasm)
   Genes: ERG26 [YGL001C]

28. C-3 sterol keto reductase (zymosterol) (No1)
   H+ + NADPH + zymosterol intermediate 2 + 0.00038052 prot_Q12452 -> NADP(+) + zymosterol  (cytoplasm)
   Genes: ERG27 [YLR100W]

29. glucose 6-phosphate dehydrogenase (No1)
   D-glucose 6-phosphate + NADP(+) + 4.3897e-07 prot_P11412 -> 6-O-phosphono-D-glucono-1,5-lactone + H+ + NADPH  (cytoplasm)
   Genes: ZWF1 [YNL241C]

30. 6-phosphogluconolactonase (arm)
   6-O-phosphono-D-glucono-1,5-lactone + H2O -> pmet_r_0091  (cytoplasm)
   Genes: SOL4 [YGR248W] or SOL3 [YHR163W]

31. 6-phosphogluconolactonase (No1)
   pmet_r_0091 + 2.7778e-05 prot_P53315 -> 6-phospho-D-gluconate + H+  (cytoplasm)
   Genes: SOL4 [YGR248W]

32. phosphogluconate dehydrogenase (arm)
   6-phospho-D-gluconate + NADP(+) -> pmet_r_0889  (cytoplasm)
   Genes: GND2 [YGR256W] or GND1 [YHR183W]

33. phosphogluconate dehydrogenase (No1)
   pmet_r_0889 + 7.6313e-06 prot_P53319 -> CO2 + D-ribulose 5-phosphate + NADPH  (cytoplasm)
   Genes: GND2 [YGR256W]

34. ribose-5-phosphate isomerase (No1)
   D-ribulose 5-phosphate + 2.8935e-05 prot_Q12189 -> ribose-5-phosphate  (cytoplasm)
   Genes: RKI1 [YOR095C]

35. phosphoribosylpyrophosphate synthetase (arm)
   ATP + ribose-5-phosphate -> pmet_r_0916  (cytoplasm)
   Genes: (PRS1 [YKL181W] and PRS2 [YER099C]) or (PRS1 [YKL181W] and PRS3 [YHL011C]) or (PRS1 [YKL181W] and PRS4 [YBL068W]) or (PRS2 [YER099C] and PRS5 [YOL061W]) or (PRS4 [YBL068W] and PRS5 [YOL061W])

36. phosphoribosylpyrophosphate synthetase (No1)
   pmet_r_0916 + 0.00042088 prot_P32895 + 0.00042088 prot_P38620 -> AMP + H+ + PRPP  (cytoplasm)
   Genes: PRS1 [YKL181W] and PRS2 [YER099C]

37. anthranilate phosphoribosyltransferase (No1)
   anthranilate + PRPP + 9.5785e-05 prot_P07285 -> diphosphate + N-(5-phospho-beta-D-ribosyl)anthranilate  (cytoplasm)
   Genes: TRP4 [YDR354W]

38. phosphoribosylanthranilate isomerase (No1)
   N-(5-phospho-beta-D-ribosyl)anthranilate + 4.0258e-06 prot_P00912 -> 1-(2-carboxyphenylamino)-1-deoxy-D-ribulose 5-phosphate  (cytoplasm)
   Genes: TRP1 [YDR007W]

39. indole-3-glycerol-phosphate synthase (No1)
   1-(2-carboxyphenylamino)-1-deoxy-D-ribulose 5-phosphate + H+ + 2.5025e-05 prot_P00937 -> 1-C-(indol-3-yl)glycerol 3-phosphate + CO2 + H2O  (cytoplasm)
   Genes: TRP3 [YKL211C]

40. tryptophan synthase (indoleglycerol phosphate) (No1)
   1-C-(indol-3-yl)glycerol 3-phosphate + L-serine + 3.58076e-07 prot_P00931 -> glyceraldehyde 3-phosphate + H2O + L-tryptophan  (cytoplasm)
   Genes: TRP5 [YGL026C]

41. glyceraldehyde-3-phosphate dehydrogenase (arm)
   glyceraldehyde 3-phosphate + NAD + phosphate -> pmet_r_0486  (cytoplasm)
   Genes: TDH3 [YGR192C] or TDH1 [YJL052W] or TDH2 [YJR009C]

42. glyceraldehyde-3-phosphate dehydrogenase (No1)
   pmet_r_0486 + 3.0525e-05 prot_P00359 -> 1,3-bisphospho-D-glycerate + H+ + NADH  (cytoplasm)
   Genes: TDH3 [YGR192C]

43. diphosphoglyceromutase (No1)
   1,3-bisphospho-D-glycerate + 4.8225e-07 prot_P00950 -> 2,3-bisphospho-D-glyceric acid + H+  (cytoplasm)
   Genes: GPM1 [YKL152C]

44. diphosphoglyceromutase (reversible) (No1)
   2,3-bisphospho-D-glyceric acid + H+ + 4.8225e-07 prot_P00950 -> 1,3-bisphospho-D-glycerate  (cytoplasm)
   Genes: GPM1 [YKL152C]

45. phosphoglycerate kinase (No1)
   1,3-bisphospho-D-glycerate + ADP + 5.1757e-07 prot_P00560 -> 3-phosphonato-D-glycerate(3-) + ATP  (cytoplasm)
   Genes: PGK1 [YCR012W]

46. phosphoglycerate dehydrogenase (arm)
   3-phosphonato-D-glycerate(3-) + NAD -> pmet_r_0891  (cytoplasm)
   Genes: SER3 [YER081W] or SER33 [YIL074C]

47. phosphoglycerate dehydrogenase (No1)
   pmet_r_0891 + 8.9318e-07 prot_P40054 -> 3-phospho-hydroxypyruvate + H+ + NADH  (cytoplasm)
   Genes: SER3 [YER081W]

48. phosphoserine transaminase (No1)
   3-phospho-hydroxypyruvate + L-glutamate + 0.00011156 prot_P33330 -> 2-oxoglutarate + 3-phospho-serine  (cytoplasm)
   Genes: SER1 [YOR184W]

49. aspartate transaminase (No1)
   2-oxoglutarate + L-aspartate + 8.6266e-07 prot_P23542 -> L-glutamate + oxaloacetate  (cytoplasm)
   Genes: AAT2 [YLR027C]

50. 2-aminoadipate transaminase (arm)
   2-oxoadipic acid + L-glutamate -> pmet_r_0018  (cytoplasm)
   Genes: YER152C or ARO8 [YGL202W] or BNA3 [YJL060W]

51. 2-aminoadipate transaminase (No1)
   pmet_r_0018 + 1.8038e-07 prot_P10356 -> 2-oxoglutarate + L-2-aminoadipate  (cytoplasm)
   Genes: YER152C

52. glutamate synthase (NADH2) (No1)
   2-oxoglutarate + H+ + L-glutamine + NADH + 3.9683e-06 prot_Q12680 -> 2 L-glutamate + NAD  (cytoplasm)
   Genes: GLT1 [YDL171C]

53. glutamate 5-kinase (No1)
   ATP + L-glutamate + 2.4123e-05 prot_P32264 -> ADP + L-gamma-glutamyl phosphate  (cytoplasm)
   Genes: PRO1 [YDR300C]

54. glutamate-5-semialdehyde dehydrogenase (No1)
   H+ + L-gamma-glutamyl phosphate + NADPH + 3.1271e-06 prot_P54885 -> L-glutamic 5-semialdehyde + NADP(+) + phosphate  (cytoplasm)
   Genes: PRO2 [YOR323C]

55. isocitrate dehydrogenase (NADP) (No1)
   isocitrate + NADP(+) + 4.7646e-06 prot_P41939 -> 2-oxoglutarate + CO2 + NADPH  (cytoplasm)
   Genes: IDP2 [YLR174W]

56. isoleucine transaminase (No1)
   2-oxoglutarate + L-isoleucine + 2.584e-07 prot_P47176 -> (S)-3-methyl-2-oxopentanoate + L-glutamate  (cytoplasm)
   Genes: BAT2 [YJR148W]

57. 3-methyl-2-oxopentanoate decarboxylase (arm)
   (S)-3-methyl-2-oxopentanoate + H+ -> pmet_r_0064  (cytoplasm)
   Genes: THI3 [YDL080C] or PDC6 [YGR087C] or PDC1 [YLR044C] or PDC5 [YLR134W]

58. 3-methyl-2-oxopentanoate decarboxylase (No1)
   pmet_r_0064 + 0.001462 prot_Q07471 -> 2-methylbutanal + CO2  (cytoplasm)
   Genes: THI3 [YDL080C]

59. aldehyde dehydrogenase (2-methylbutanol, NAD) (arm)
   2-methylbutanal + H+ + NADH -> pmet_r_0166  (cytoplasm)
   Genes: ADH5 [YBR145W] or SFA1 [YDL168W] or ADH1 [YOL086C]

60. aldehyde dehydrogenase (2-methylbutanol, NAD) (No1)
   pmet_r_0166 + 3.1281e-05 prot_P38113 -> 2-methylbutanol + NAD  (cytoplasm)
   Genes: ADH5 [YBR145W]

61. aldehyde dehydrogenase (2-methylbutanol, NAD) (No2)
   pmet_r_0166 + 8.0515e-06 prot_P32771 -> 2-methylbutanol + NAD  (cytoplasm)
   Genes: SFA1 [YDL168W]

62. aldehyde dehydrogenase (2-methylbutanol, NAD) (No3)
   pmet_r_0166 + 3.0864e-07 prot_P00330 -> 2-methylbutanol + NAD  (cytoplasm)
   Genes: ADH1 [YOL086C]

63. aldehyde dehydrogenase (2-methylbutanol, NADP) (arm)
   2-methylbutanal + H+ + NADPH -> pmet_r_0168  (cytoplasm)
   Genes: ADH7 [YCR105W] or YPR1 [YDR368W] or ADH6 [YMR318C]

64. aldehyde dehydrogenase (2-methylbutanol, NADP) (No1)
   pmet_r_0168 + 4.2735e-05 prot_P25377 -> 2-methylbutanol + NADP(+)  (cytoplasm)
   Genes: ADH7 [YCR105W]

65. prephenate dehydrogenase (NADP) (No1)
   NADP(+) + prephenate + 1.0562e-05 prot_P20049 -> 3-(4-hydroxyphenyl)pyruvate + CO2 + NADPH  (cytoplasm)
   Genes: TYR1 [YBR166C]

66. tyrosine transaminase (No1)
   3-(4-hydroxyphenyl)pyruvate + L-glutamate + 2.3148e-07 prot_P53090 -> 2-oxoglutarate + L-tyrosine  (cytoplasm)
   Genes: ARO8 [YGL202W]

67. L-erythro-4-hydroxyglutamate:2-oxoglutarate aminotransferase (No1)
   2-oxoglutarate + erythro-4-hydroxy-L-glutamic acid + 8.6266e-07 prot_P23542 -> 4-hydroxy-2-oxoglutarate + L-glutamate  (cytoplasm)
   Genes: AAT2 [YLR027C]

68. histidinol-phosphate transaminase (No1)
   3-(imidazol-4-yl)-2-oxopropyl dihydrogen phosphate + L-glutamate + 8.9606e-08 prot_P07172 -> 2-oxoglutarate + L-histidinol phosphate  (cytoplasm)
   Genes: HIS5 [YIL116W]

69. leucine transaminase (No1)
   2-oxoglutarate + L-leucine + 3.0933e-07 prot_P47176 -> 4-methyl-2-oxopentanoate + L-glutamate  (cytoplasm)
   Genes: BAT2 [YJR148W]

70. leucine transaminase (reversible) (No1)
   4-methyl-2-oxopentanoate + L-glutamate + 2.584e-07 prot_P47176 -> 2-oxoglutarate + L-leucine  (cytoplasm)
   Genes: BAT2 [YJR148W]

71. ornithine transaminase (No1)
   2-oxoglutarate + ornithine + 2.8534e-06 prot_P07991 -> L-glutamate + L-glutamic 5-semialdehyde  (cytoplasm)
   Genes: CAR2 [YLR438W]

72. saccharopine dehydrogenase (NADP, L-glutamate forming) (No1)
   H+ + L-allysine + L-glutamate + NADPH + 8.4748e-07 prot_P38999 -> H2O + L-saccharopine + NADP(+)  (cytoplasm)
   Genes: LYS9 [YNR050C]

73. saccharopine dehydrogenase (NAD, L-lysine forming) (No1)
   H2O + L-saccharopine + NAD + 1.4775e-05 prot_P38998 -> 2-oxoglutarate + H+ + L-lysine + NADH  (cytoplasm)
   Genes: LYS1 [YIR034C]

74. phenylalanine transaminase (No1)
   2-oxoglutarate + L-phenylalanine + 2.3148e-07 prot_P53090 -> keto-phenylpyruvate + L-glutamate  (cytoplasm)
   Genes: ARO8 [YGL202W]

75. tryptophan transaminase (No1)
   keto-phenylpyruvate + L-tryptophan + 7.9365e-07 prot_P38840 -> indole-3-pyruvate + L-phenylalanine  (cytoplasm)
   Genes: ARO9 [YHR137W]

76. indole-3-pyruvate decarboxylase (arm)
   H+ + indole-3-pyruvate -> pmet_r_0567  (cytoplasm)
   Genes: PDC6 [YGR087C] or PDC1 [YLR044C] or PDC5 [YLR134W]

77. indole-3-pyruvate decarboxylase (No1)
   4.4803e-06 prot_P26263 + pmet_r_0567 -> CO2 + indol-3-ylacetaldehyde  (cytoplasm)
   Genes: PDC6 [YGR087C]

78. aldehyde dehydrogenase (tryptophol, NAD) (arm)
   H+ + indol-3-ylacetaldehyde + NADH -> pmet_r_0186  (cytoplasm)
   Genes: ADH5 [YBR145W] or SFA1 [YDL168W] or ADH1 [YOL086C]

79. aldehyde dehydrogenase (tryptophol, NAD) (No1)
   3.1281e-05 prot_P38113 + pmet_r_0186 -> NAD + tryptophol  (cytoplasm)
   Genes: ADH5 [YBR145W]

80. aldehyde dehydrogenase (tryptophol, NAD) (No2)
   8.0515e-06 prot_P32771 + pmet_r_0186 -> NAD + tryptophol  (cytoplasm)
   Genes: SFA1 [YDL168W]

81. aldehyde dehydrogenase (tryptophol, NAD) (No3)
   3.0864e-07 prot_P00330 + pmet_r_0186 -> NAD + tryptophol  (cytoplasm)
   Genes: ADH1 [YOL086C]

82. indole-3-pyruvate decarboxylase (No2)
   1.91571e-06 prot_P06169 + pmet_r_0567 -> CO2 + indol-3-ylacetaldehyde  (cytoplasm)
   Genes: PDC1 [YLR044C]

83. indole-3-pyruvate decarboxylase (No3)
   4.4803e-06 prot_P16467 + pmet_r_0567 -> CO2 + indol-3-ylacetaldehyde  (cytoplasm)
   Genes: PDC5 [YLR134W]

84. phenylalanine transaminase (No1)
   L-phenylalanine + pyruvate + 2.3148e-07 prot_P38840 -> keto-phenylpyruvate + L-alanine  (cytoplasm)
   Genes: ARO9 [YHR137W]

85. phenylalanine transaminase (reversible) (No1)
   keto-phenylpyruvate + L-glutamate + 2.3148e-07 prot_P53090 -> 2-oxoglutarate + L-phenylalanine  (cytoplasm)
   Genes: ARO8 [YGL202W]

86. tryptophan transaminase (No1)
   2-oxoglutarate + L-tryptophan + 7.9365e-07 prot_P53090 -> indole-3-pyruvate + L-glutamate  (cytoplasm)
   Genes: ARO8 [YGL202W]

87. aspartate transaminase (reversible) (No1)
   L-glutamate + oxaloacetate + 4.8393e-07 prot_P23542 -> 2-oxoglutarate + L-aspartate  (cytoplasm)
   Genes: AAT2 [YLR027C]

88. valine transaminase (No1)
   2-oxoglutarate + L-valine + 2.2474e-07 prot_P47176 -> 3-methyl-2-oxobutanoate + L-glutamate  (cytoplasm)
   Genes: BAT2 [YJR148W]

89. 3-methyl-2-oxobutanoate decarboxylase (arm)
   3-methyl-2-oxobutanoate + H+ -> pmet_r_0062  (cytoplasm)
   Genes: PDC6 [YGR087C] or PDC1 [YLR044C] or PDC5 [YLR134W]

90. 3-methyl-2-oxobutanoate decarboxylase (No1)
   pmet_r_0062 + 4.4803e-06 prot_P26263 -> CO2 + isobutyraldehyde  (cytoplasm)
   Genes: PDC6 [YGR087C]

91. aldehyde dehydrogenase (isobutyl alcohol, NAD) (arm)
   H+ + isobutyraldehyde + NADH -> pmet_r_0182  (cytoplasm)
   Genes: ADH5 [YBR145W] or SFA1 [YDL168W] or ADH1 [YOL086C]

92. aldehyde dehydrogenase (isobutyl alcohol, NAD) (No1)
   3.1281e-05 prot_P38113 + pmet_r_0182 -> isobutanol + NAD  (cytoplasm)
   Genes: ADH5 [YBR145W]

93. aldehyde dehydrogenase (isobutyl alcohol, NAD) (No2)
   8.0515e-06 prot_P32771 + pmet_r_0182 -> isobutanol + NAD  (cytoplasm)
   Genes: SFA1 [YDL168W]

94. aldehyde dehydrogenase (isobutyl alcohol, NAD) (No3)
   3.0864e-07 prot_P00330 + pmet_r_0182 -> isobutanol + NAD  (cytoplasm)
   Genes: ADH1 [YOL086C]

95. aldehyde dehydrogenase (isobutyl alcohol, NADP) (arm)
   H+ + isobutyraldehyde + NADPH -> pmet_r_0184  (cytoplasm)
   Genes: ADH7 [YCR105W] or ADH6 [YMR318C]

96. aldehyde dehydrogenase (isobutyl alcohol, NADP) (No1)
   4.2735e-05 prot_P25377 + pmet_r_0184 -> isobutanol + NADP(+)  (cytoplasm)
   Genes: ADH7 [YCR105W]

97. aldehyde dehydrogenase (isobutyl alcohol, NADP) (No2)
   3.0864e-07 prot_Q04894 + pmet_r_0184 -> isobutanol + NADP(+)  (cytoplasm)
   Genes: ADH6 [YMR318C]

98. 3-methyl-2-oxobutanoate decarboxylase (No2)
   pmet_r_0062 + 4.4803e-06 prot_P06169 -> CO2 + isobutyraldehyde  (cytoplasm)
   Genes: PDC1 [YLR044C]

99. 3-methyl-2-oxobutanoate decarboxylase (No3)
   pmet_r_0062 + 4.4803e-06 prot_P16467 -> CO2 + isobutyraldehyde  (cytoplasm)
   Genes: PDC5 [YLR134W]

100. valine transaminase (reversible) (No1)
   3-methyl-2-oxobutanoate + L-glutamate + 2.584e-07 prot_P47176 -> 2-oxoglutarate + L-valine  (cytoplasm)
   Genes: BAT2 [YJR148W]

101. 2-aminoadipate transaminase (reversible) (arm)
   2-oxoglutarate + L-2-aminoadipate -> pmet_r_0018_REV  (cytoplasm)
   Genes: YER152C or ARO8 [YGL202W] or BNA3 [YJL060W]

102. 2-aminoadipate transaminase (reversible) (No1)
   9.992e-07 prot_P10356 + pmet_r_0018_REV -> 2-oxoadipic acid + L-glutamate  (cytoplasm)
   Genes: YER152C

103. isoleucine transaminase (reversible) (No1)
   (S)-3-methyl-2-oxopentanoate + L-glutamate + 2.584e-07 prot_P47176 -> 2-oxoglutarate + L-isoleucine  (cytoplasm)
   Genes: BAT2 [YJR148W]

104. isocitrate dehydrogenase (NADP) (reversible) (No1)
   2-oxoglutarate + CO2 + NADPH + 3.858e-06 prot_P41939 -> isocitrate + NADP(+)  (cytoplasm)
   Genes: IDP2 [YLR174W]

105. cis-aconitate(3-) to isocitrate (reversible) (No1)
   isocitrate + 1.9384e-06 prot_P19414 -> cis-aconitate + H2O  (cytoplasm)
   Genes: ACO1 [YLR304C]

106. cis-aconitate(3-) to isocitrate (No1)
   cis-aconitate + H2O + 1.9384e-06 prot_P19414 -> isocitrate  (cytoplasm)
   Genes: ACO1 [YLR304C]

107. citrate to cis-aconitate(3-), cytoplasmic (reversible) (No1)
   cis-aconitate + H2O + 1.9384e-06 prot_P19414 -> citrate  (cytoplasm)
   Genes: ACO1 [YLR304C]

108. citrate to cis-aconitate(3-), cytoplasmic (No1)
   citrate + 1.9384e-06 prot_P19414 -> cis-aconitate + H2O  (cytoplasm)
   Genes: ACO1 [YLR304C]

109. tyrosine transaminase (reversible) (No1)
   2-oxoglutarate + L-tyrosine + 5.5556e-07 prot_P53090 -> 3-(4-hydroxyphenyl)pyruvate + L-glutamate  (cytoplasm)
   Genes: ARO8 [YGL202W]

110. tyrosine transaminase (No1)
   3-(4-hydroxyphenyl)pyruvate + L-alanine + 1.8038e-07 prot_P38840 -> L-tyrosine + pyruvate  (cytoplasm)
   Genes: ARO9 [YHR137W]

111. tyrosine transaminase (reversible) (No1)
   L-tyrosine + pyruvate + 5.5556e-07 prot_P38840 -> 3-(4-hydroxyphenyl)pyruvate + L-alanine  (cytoplasm)
   Genes: ARO9 [YHR137W]

112. alanine glyoxylate aminotransferase (No1)
   glyoxylate + L-alanine + 2.1204e-06 prot_P43567 -> L-glycine + pyruvate  (cytoplasm)
   Genes: AGX1 [YFL030W]

113. phosphoribosylglycinamidine synthetase (No1)
   5-phosphoribosylamine + ATP + L-glycine + 3.9683e-05 prot_P07244 -> 5-phospho-ribosyl-glycineamide + ADP + H+ + phosphate  (cytoplasm)
   Genes: ADE57 [YGL234W]

114. glycinamide ribotide transformylase (No1)
   10-formyl-THF + 5-phospho-ribosyl-glycineamide + 3.7037e-05 prot_P04161 -> 5'-phosphoribosyl-N-formylglycineamide + H+ + THF  (cytoplasm)
   Genes: ADE8 [YDR408C]

115. 5'-phosphoribosylformyl glycinamidine synthetase (No1)
   5'-phosphoribosyl-N-formylglycineamide + ATP + H2O + L-glutamine + 5.48158e-05 prot_P38972 -> 5'-phosphoribosyl-N-formylglycineamidine + ADP + H+ + L-glutamate + phosphate  (cytoplasm)
   Genes: ADE6 [YGR061C]

116. phopshoribosylaminoimidazole synthetase (No1)
   5'-phosphoribosyl-N-formylglycineamidine + ATP + 3.9683e-05 prot_P07244 -> 5'-phosphoribosyl-5-aminoimidazole + ADP + 2 H+ + phosphate  (cytoplasm)
   Genes: ADE57 [YGL234W]

117. glycine hydroxymethyltransferase (No1)
   L-serine + THF + 1.8519e-05 prot_P37291 -> 5,10-methylenetetrahydrofolate + H2O + L-glycine  (cytoplasm)
   Genes: SHM2 [YLR058C]

118. glycine hydroxymethyltransferase (reversible) (No1)
   5,10-methylenetetrahydrofolate + H2O + L-glycine + 1.7581e-05 prot_P37291 -> L-serine + THF  (cytoplasm)
   Genes: SHM2 [YLR058C]

119. cystathionine beta-synthase (No1)
   L-homocysteine + L-serine + 1.292e-05 prot_P32582 -> H2O + L-cystathionine  (cytoplasm)
   Genes: CYS4 [YGR155W]

120. cystathionine g-lyase (No1)
   H2O + L-cystathionine + 0.00015347 prot_P31373 -> 2-oxobutanoate + ammonium + L-cysteine  (cytoplasm)
   Genes: CYS3 [YAL012W]

121. cystathionine gamma-synthase (No1)
   L-cysteine + O-acetyl-L-homoserine + 2.2957e-06 prot_P47164 -> acetate + H+ + L-cystathionine  (cytoplasm)
   Genes: STR2 [YJR130C]

122. O-succinylhomoserine lyase (L-cysteine) (reversible) (arm)
   H+ + L-cystathionine + succinate -> pmet_r_0815_REV  (cytoplasm)
   Genes: HSU1 [YLL058W] or YML082W or CYS3 [YAL012W]

123. O-succinylhomoserine lyase (L-cysteine) (reversible) (No1)
   2.2957e-06 prot_Q12198 + pmet_r_0815_REV -> L-cysteine + O-succinyl-L-homoserine  (cytoplasm)
   Genes: HSU1 [YLL058W]

124. O-succinylhomoserine lyase (L-cysteine) (arm)
   L-cysteine + O-succinyl-L-homoserine -> pmet_r_0815  (cytoplasm)
   Genes: HSU1 [YLL058W] or YML082W or CYS3 [YAL012W]

125. O-succinylhomoserine lyase (L-cysteine) (No1)
   pmet_r_0815 + 2.2957e-06 prot_Q12198 -> H+ + L-cystathionine + succinate  (cytoplasm)
   Genes: HSU1 [YLL058W]

126. O-succinylhomoserine lyase (L-cysteine) (No2)
   pmet_r_0815 + 2.2957e-06 prot_Q04533 -> H+ + L-cystathionine + succinate  (cytoplasm)
   Genes: YML082W

127. O-succinylhomoserine lyase (L-cysteine) (No3)
   0.0018519 prot_P31373 + pmet_r_0815 -> H+ + L-cystathionine + succinate  (cytoplasm)
   Genes: CYS3 [YAL012W]

128. O-succinylhomoserine lyase (L-cysteine) (reversible) (No2)
   2.2957e-06 prot_Q04533 + pmet_r_0815_REV -> L-cysteine + O-succinyl-L-homoserine  (cytoplasm)
   Genes: YML082W

129. O-succinylhomoserine lyase (L-cysteine) (reversible) (No3)
   0.00015347 prot_P31373 + pmet_r_0815_REV -> L-cysteine + O-succinyl-L-homoserine  (cytoplasm)
   Genes: CYS3 [YAL012W]

130. L-serine deaminase (No1)
   L-serine + 6.9444e-05 prot_P25379 -> ammonium + pyruvate  (cytoplasm)
   Genes: CHA1 [YCL064C]

131. pyruvate decarboxylase (arm)
   H+ + pyruvate -> pmet_r_0959  (cytoplasm)
   Genes: PDC6 [YGR087C] or PDC1 [YLR044C] or PDC5 [YLR134W]

132. pyruvate decarboxylase (No1)
   4.4803e-06 prot_P26263 + pmet_r_0959 -> acetaldehyde + CO2  (cytoplasm)
   Genes: PDC6 [YGR087C]

133. acetaldehyde condensation (arm)
   2 acetaldehyde -> pmet_r_0095  (cytoplasm)
   Genes: PDC6 [YGR087C] or PDC1 [YLR044C] or PDC5 [YLR134W]

134. acetaldehyde condensation (No1)
   4.4803e-06 prot_P26263 + pmet_r_0095 -> (R)-acetoin  (cytoplasm)
   Genes: PDC6 [YGR087C]

135. acetaldehyde condensation (No2)
   4.4803e-06 prot_P06169 + pmet_r_0095 -> (R)-acetoin  (cytoplasm)
   Genes: PDC1 [YLR044C]

136. acetaldehyde condensation (No3)
   4.4803e-06 prot_P16467 + pmet_r_0095 -> (R)-acetoin  (cytoplasm)
   Genes: PDC5 [YLR134W]

137. pyruvate decarboxylase (acetoin-forming) (arm)
   acetaldehyde + H+ + pyruvate -> pmet_r_0960  (cytoplasm)
   Genes: PDC6 [YGR087C] or PDC1 [YLR044C] or PDC5 [YLR134W]

138. pyruvate decarboxylase (acetoin-forming) (No1)
   4.4803e-06 prot_P26263 + pmet_r_0960 -> (R)-acetoin + CO2  (cytoplasm)
   Genes: PDC6 [YGR087C]

139. pyruvate decarboxylase (acetoin-forming) (No2)
   1.91571e-06 prot_P06169 + pmet_r_0960 -> (R)-acetoin + CO2  (cytoplasm)
   Genes: PDC1 [YLR044C]

140. pyruvate decarboxylase (acetoin-forming) (No3)
   4.4803e-06 prot_P16467 + pmet_r_0960 -> (R)-acetoin + CO2  (cytoplasm)
   Genes: PDC5 [YLR134W]

141. alcohol dehydrogenase, (acetaldehyde to ethanol) (arm)
   acetaldehyde + H+ + NADH -> pmet_r_2115  (cytoplasm)
   Genes: ADH5 [YBR145W] or ADH1 [YOL086C]

142. alcohol dehydrogenase, (acetaldehyde to ethanol) (No1)
   9.8155e-07 prot_P38113 + pmet_r_2115 -> ethanol + NAD  (cytoplasm)
   Genes: ADH5 [YBR145W]

143. alcohol dehydrogenase (ethanol to acetaldehyde) (No1)
   ethanol + NAD + 1.9425e-06 prot_P00331 -> acetaldehyde + H+ + NADH  (cytoplasm)
   Genes: ADH2 [YMR303C]

144. alcohol dehydrogenase, (acetaldehyde to ethanol) (No2)
   3.0864e-07 prot_P00330 + pmet_r_2115 -> ethanol + NAD  (cytoplasm)
   Genes: ADH1 [YOL086C]

145. pyruvate decarboxylase (No2)
   1.91571e-06 prot_P06169 + pmet_r_0959 -> acetaldehyde + CO2  (cytoplasm)
   Genes: PDC1 [YLR044C]

146. pyruvate decarboxylase (No3)
   4.4803e-06 prot_P16467 + pmet_r_0959 -> acetaldehyde + CO2  (cytoplasm)
   Genes: PDC5 [YLR134W]

147. phosphoribosylaminoimidazolecarboxamide formyltransferase (reversible) (arm)
   phosphoribosyl-formamido-carboxamide + THF -> pmet_r_0912_REV  (cytoplasm)
   Genes: ADE16 [YLR028C] or ADE17 [YMR120C]

148. phosphoribosylaminoimidazolecarboxamide formyltransferase (reversible) (No1)
   3.23e-05 prot_P54113 + pmet_r_0912_REV -> 10-formyl-THF + AICAR  (cytoplasm)
   Genes: ADE16 [YLR028C]

149. phosphoribosylaminoimidazolecarboxamide formyltransferase (arm)
   10-formyl-THF + AICAR -> pmet_r_0912  (cytoplasm)
   Genes: ADE16 [YLR028C] or ADE17 [YMR120C]

150. phosphoribosylaminoimidazolecarboxamide formyltransferase (No1)
   3.23e-05 prot_P54113 + pmet_r_0912 -> phosphoribosyl-formamido-carboxamide + THF  (cytoplasm)
   Genes: ADE16 [YLR028C]

151. inosine monophosphate cyclohydrolase (arm)
   phosphoribosyl-formamido-carboxamide -> pmet_r_0570  (cytoplasm)
   Genes: ADE16 [YLR028C] or ADE17 [YMR120C]

152. inosine monophosphate cyclohydrolase (No1)
   pmet_r_0570 + 3.23e-05 prot_P54113 -> H2O + IMP  (cytoplasm)
   Genes: ADE16 [YLR028C]

153. inosine monophosphate cyclohydrolase (reversible) (arm)
   H2O + IMP -> pmet_r_0570_REV  (cytoplasm)
   Genes: ADE16 [YLR028C] or ADE17 [YMR120C]

154. inosine monophosphate cyclohydrolase (reversible) (No1)
   3.23e-05 prot_P54113 + pmet_r_0570_REV -> phosphoribosyl-formamido-carboxamide  (cytoplasm)
   Genes: ADE16 [YLR028C]

155. inosine monophosphate cyclohydrolase (reversible) (No2)
   3.23e-05 prot_P38009 + pmet_r_0570_REV -> phosphoribosyl-formamido-carboxamide  (cytoplasm)
   Genes: ADE17 [YMR120C]

156. inosine monophosphate cyclohydrolase (No2)
   pmet_r_0570 + 3.23e-05 prot_P38009 -> H2O + IMP  (cytoplasm)
   Genes: ADE17 [YMR120C]

157. phosphoribosylaminoimidazolecarboxamide formyltransferase (No2)
   3.23e-05 prot_P38009 + pmet_r_0912 -> phosphoribosyl-formamido-carboxamide + THF  (cytoplasm)
   Genes: ADE17 [YMR120C]

158. phosphoribosylaminoimidazolecarboxamide formyltransferase (reversible) (No2)
   3.23e-05 prot_P38009 + pmet_r_0912_REV -> 10-formyl-THF + AICAR  (cytoplasm)
   Genes: ADE17 [YMR120C]

159. phenylalanine transaminase (reversible) (No1)
   keto-phenylpyruvate + L-alanine + 1.8038e-07 prot_P38840 -> L-phenylalanine + pyruvate  (cytoplasm)
   Genes: ARO9 [YHR137W]

160. 2-aminoadipate transaminase (reversible) (No2)
   9.992e-07 prot_P53090 + pmet_r_0018_REV -> 2-oxoadipic acid + L-glutamate  (cytoplasm)
   Genes: ARO8 [YGL202W]

161. 2-aminoadipate transaminase (reversible) (No3)
   3.6216e-05 prot_P47039 + pmet_r_0018_REV -> 2-oxoadipic acid + L-glutamate  (cytoplasm)
   Genes: BNA3 [YJL060W]

162. argininosuccinate synthase (No1)
   ATP + L-aspartate + L-citrulline + 1.6101e-05 prot_P22768 -> (N(omega)-L-arginino)succinic acid + AMP + diphosphate + H+  (cytoplasm)
   Genes: ARG1 [YOL058W]

163. argininosuccinate lyase (No1)
   (N(omega)-L-arginino)succinic acid + 9.4805e-08 prot_P04076 -> fumarate + L-arginine  (cytoplasm)
   Genes: ARG4 [YHR018C]

164. fumarase, cytoplasmic (No1)
   fumarate + H2O + 2.6838e-07 prot_P08417 -> (S)-malate  (cytoplasm)
   Genes: FUM1 [YPL262W]

165. malate dehydrogenase, cytoplasmic (No1)
   (S)-malate + NAD + 1.5432e-05 prot_P22133 -> H+ + NADH + oxaloacetate  (cytoplasm)
   Genes: MDH2 [YOL126C]

166. phosphoenolpyruvate carboxykinase (No1)
   ATP + oxaloacetate + 4.4803e-06 prot_P10963 -> ADP + CO2 + phosphoenolpyruvate  (cytoplasm)
   Genes: PCK1 [YKR097W]

167. 3-deoxy-D-arabino-heptulosonate 7-phosphate synthetase (arm)
   D-erythrose 4-phosphate + H2O + phosphoenolpyruvate -> pmet_r_0042  (cytoplasm)
   Genes: ARO4 [YBR249C] or ARO3 [YDR035W]

168. 3-deoxy-D-arabino-heptulosonate 7-phosphate synthetase (No1)
   2.2769e-06 prot_P32449 + pmet_r_0042 -> 7-phospho-2-dehydro-3-deoxy-D-arabino-heptonic acid + phosphate  (cytoplasm)
   Genes: ARO4 [YBR249C]

169. 3-dehydroquinate synthase (No1)
   7-phospho-2-dehydro-3-deoxy-D-arabino-heptonic acid + 8.9606e-07 prot_P08566 -> 3-dehydroquinate + phosphate  (cytoplasm)
   Genes: ARO1 [YDR127W]

170. 3-dehydroquinate dehydratase (No1)
   3-dehydroquinate + 8.9606e-07 prot_P08566 -> 3-dehydroshikimate + H2O  (cytoplasm)
   Genes: ARO1 [YDR127W]

171. shikimate dehydrogenase (No1)
   3-dehydroshikimate + H+ + NADPH + 2.898e-06 prot_P08566 -> NADP(+) + shikimate  (cytoplasm)
   Genes: ARO1 [YDR127W]

172. shikimate kinase (No1)
   ATP + shikimate + 4.6296e-06 prot_P08566 -> 3-phosphoshikimic acid + ADP + H+  (cytoplasm)
   Genes: ARO1 [YDR127W]

173. 3-phosphoshikimate 1-carboxyvinyltransferase (No1)
   3-phosphoshikimic acid + phosphoenolpyruvate + 8.2672e-06 prot_P08566 -> 5-O-(1-carboxyvinyl)-3-phosphoshikimic acid + phosphate  (cytoplasm)
   Genes: ARO1 [YDR127W]

174. chorismate synthase (No1)
   5-O-(1-carboxyvinyl)-3-phosphoshikimic acid + 0.00031928 prot_P28777 -> chorismate + phosphate  (cytoplasm)
   Genes: ARO2 [YGL148W]

175. anthranilate synthase (No1)
   chorismate + L-glutamine + 0.00047893 prot_P00899 + 0.00047893 prot_P00937 -> anthranilate + H+ + L-glutamate + pyruvate  (cytoplasm)
   Genes: TRP2 [YER090W] and TRP3 [YKL211C]

176. chorismate mutase (No1)
   chorismate + 7.6947e-07 prot_P32178 -> prephenate  (cytoplasm)
   Genes: ARO7 [YPR060C]

177. prephenate dehydratase (No1)
   H+ + prephenate + 1.4378e-07 prot_P32452 -> CO2 + H2O + keto-phenylpyruvate  (cytoplasm)
   Genes: PHA2 [YNL316C]

178. 3-deoxy-D-arabino-heptulosonate 7-phosphate synthetase (No2)
   2.2769e-06 prot_P14843 + pmet_r_0042 -> 7-phospho-2-dehydro-3-deoxy-D-arabino-heptonic acid + phosphate  (cytoplasm)
   Genes: ARO3 [YDR035W]

179. pyruvate kinase (arm)
   ADP + H+ + phosphoenolpyruvate -> pmet_r_0962  (cytoplasm)
   Genes: CDC19 [YAL038W] or PYK2 [YOR347C]

180. pyruvate kinase (No1)
   pmet_r_0962 + 1.1973e-06 prot_P00549 -> ATP + pyruvate  (cytoplasm)
   Genes: CDC19 [YAL038W]

181. pyruvate kinase (No2)
   pmet_r_0962 + 1.1973e-06 prot_P52489 -> ATP + pyruvate  (cytoplasm)
   Genes: PYK2 [YOR347C]

182. enolase (reversible) (arm)
   H2O + phosphoenolpyruvate -> pmet_r_0366_REV  (cytoplasm)
   Genes: ERR2 [YPL281C] or ENO1 [YGR254W] or ENO2 [YHR174W] or ERR3 [YMR323W] or ERR1 [YOR393W]

183. enolase (reversible) (No1)
   8.1531e-06 prot_P0CX11 + pmet_r_0366_REV -> 2-phospho-D-glyceric acid  (cytoplasm)
   Genes: ERR2 [YPL281C]

184. enolase (arm)
   2-phospho-D-glyceric acid -> pmet_r_0366  (cytoplasm)
   Genes: ERR2 [YPL281C] or ENO1 [YGR254W] or ENO2 [YHR174W] or ERR3 [YMR323W] or ERR1 [YOR393W]

185. enolase (No1)
   pmet_r_0366 + 1.2077e-06 prot_P0CX11 -> H2O + phosphoenolpyruvate  (cytoplasm)
   Genes: ERR2 [YPL281C]

186. enolase (No2)
   pmet_r_0366 + 1.20773e-06 prot_P00924 -> H2O + phosphoenolpyruvate  (cytoplasm)
   Genes: ENO1 [YGR254W]

187. enolase (No3)
   pmet_r_0366 + 3.9124e-06 prot_P00925 -> H2O + phosphoenolpyruvate  (cytoplasm)
   Genes: ENO2 [YHR174W]

188. enolase (No4)
   pmet_r_0366 + 1.2077e-06 prot_P42222 -> H2O + phosphoenolpyruvate  (cytoplasm)
   Genes: ERR3 [YMR323W]

189. enolase (No5)
   pmet_r_0366 + 1.2077e-06 prot_P0CX10 -> H2O + phosphoenolpyruvate  (cytoplasm)
   Genes: ERR1 [YOR393W]

190. phosphoglycerate mutase (reversible) (arm)
   2-phospho-D-glyceric acid -> pmet_r_0893_REV  (cytoplasm)
   Genes: YOR283W or GPM1 [YKL152C]

191. phosphoglycerate mutase (reversible) (No1)
   3.3347e-07 prot_Q12040 + pmet_r_0893_REV -> 3-phosphonato-D-glycerate(3-)  (cytoplasm)
   Genes: YOR283W

192. phosphoglycerate mutase (arm)
   3-phosphonato-D-glycerate(3-) -> pmet_r_0893  (cytoplasm)
   Genes: YOR283W or GPM1 [YKL152C]

193. phosphoglycerate mutase (No1)
   pmet_r_0893 + 3.3347e-07 prot_Q12040 -> 2-phospho-D-glyceric acid  (cytoplasm)
   Genes: YOR283W

194. phosphoglycerate mutase (No2)
   4.8225e-07 prot_P00950 + pmet_r_0893 -> 2-phospho-D-glyceric acid  (cytoplasm)
   Genes: GPM1 [YKL152C]

195. phosphoglycerate kinase (reversible) (No1)
   3-phosphonato-D-glycerate(3-) + ATP + 5.1757e-07 prot_P00560 -> 1,3-bisphospho-D-glycerate + ADP  (cytoplasm)
   Genes: PGK1 [YCR012W]

196. glyceraldehyde-3-phosphate dehydrogenase (reversible) (arm)
   1,3-bisphospho-D-glycerate + H+ + NADH -> pmet_r_0486_REV  (cytoplasm)
   Genes: TDH3 [YGR192C] or TDH1 [YJL052W] or TDH2 [YJR009C]

197. glyceraldehyde-3-phosphate dehydrogenase (reversible) (No1)
   3.0525e-05 prot_P00359 + pmet_r_0486_REV -> glyceraldehyde 3-phosphate + NAD + phosphate  (cytoplasm)
   Genes: TDH3 [YGR192C]

198. transaldolase (arm)
   glyceraldehyde 3-phosphate + sedoheptulose 7-phosphate -> pmet_r_1048  (cytoplasm)
   Genes: NQM1 [YGR043C] or TAL1 [YLR354C]

199. transaldolase (No1)
   pmet_r_1048 + 2.1368e-05 prot_P53228 -> D-erythrose 4-phosphate + D-fructose 6-phosphate  (cytoplasm)
   Genes: NQM1 [YGR043C]

200. transketolase 2 (arm)
   D-erythrose 4-phosphate + D-xylulose 5-phosphate -> pmet_r_1050  (cytoplasm)
   Genes: TKL2 [YBR117C] or TKL1 [YPR074C]

201. transketolase 2 (No1)
   4.0258e-06 prot_P33315 + pmet_r_1050 -> D-fructose 6-phosphate + glyceraldehyde 3-phosphate  (cytoplasm)
   Genes: TKL2 [YBR117C]

202. glutamine-fructose-6-phosphate transaminase (arm)
   D-fructose 6-phosphate + L-glutamine -> pmet_r_0477  (cytoplasm)
   Genes: YMR084W or GFA1 [YKL104C]

203. glutamine-fructose-6-phosphate transaminase (No1)
   pmet_r_0477 + 7.8247e-06 prot_A2P2R3 -> alpha-D-glucosamine 6-phosphate + L-glutamate  (cytoplasm)
   Genes: YMR084W